Pathway: Fatty acid metabolism - Bacillus pumilus SH-B9
KEGG pathway bpus01212
Organism: Bacillus pumilus SH-B9 (Prokaryotes > Bacteria > Bacilli > Bacillus)
Genes are placed on KEGG's reference pathway by orthology. The organism may not use every step.
Class: Pathway map

[Fatty acid biosynthesis, elongation (module M00083, complete in this genome)]
1. Acetyl-[acyl-carrier protein] + Malonyl-[acyl-carrier protein] => Acetoacetyl-[acp]. Acetyl-[acyl-carrier protein] + Malonyl-[acyl-carrier protein] <=> Acetoacetyl-[acp] + CO2 + Acyl-carrier protein (R04355, EC 2.3.1.179). Catalysed by 3-oxoacyl-[acyl-carrier-protein] synthase II: UP12_01265, UP12_05645.
2. Acetoacetyl-[acp] => (3R)-3-Hydroxybutanoyl-[acyl-carrier protein]. (3R)-3-Hydroxybutanoyl-[acyl-carrier protein] + NADP+ <=> Acetoacetyl-[acp] + NADPH + H+ (R04533, EC 1.1.1.100). Catalysed by 3-oxoacyl-[acyl-carrier protein] reductase: UP12_06235, UP12_06240, UP12_06730, UP12_07750, fabG (UP12_08265), fabG (UP12_13170).
3. (3R)-3-Hydroxybutanoyl-[acyl-carrier protein] => But-2-enoyl-[acyl-carrier protein]. (3R)-3-Hydroxybutanoyl-[acyl-carrier protein] <=> But-2-enoyl-[acyl-carrier protein] + H2O (R04428, EC 4.2.1.59). Catalysed by 3-hydroxyacyl-[acyl-carrier-protein] dehydratase: UP12_16990.
4. But-2-enoyl-[acyl-carrier protein] => Butyryl-[acp]. Butyryl-[acp] + NAD+ <=> But-2-enoyl-[acyl-carrier protein] + NADH + H+ (R04429, EC 1.3.1.9). Catalysed by enoyl-[acyl-carrier protein] reductase I: UP12_05845. Alternatively: Butyryl-[acp] + NADP+ <=> But-2-enoyl-[acyl-carrier protein] + NADPH + H+ (R04430, EC 1.3.1.10, 1.3.1.104). Catalysed by enoyl-[acyl-carrier protein] reductase I: UP12_05845; enoyl-[acyl-carrier protein] reductase III: UP12_04370.
5. Butyryl-[acp] + Malonyl-[acyl-carrier protein] => 3-Oxohexanoyl-[acp]. Butyryl-[acp] + Malonyl-[acyl-carrier protein] <=> 3-Oxohexanoyl-[acp] + CO2 + Acyl-carrier protein (R04952, EC 2.3.1.179). Catalysed by 3-oxoacyl-[acyl-carrier-protein] synthase II: UP12_01265, UP12_05645.
6. 3-Oxohexanoyl-[acp] => (3R)-3-Hydroxyhexanoyl-[acyl-carrier protein]. (3R)-3-Hydroxyhexanoyl-[acyl-carrier protein] + NADP+ <=> 3-Oxohexanoyl-[acp] + NADPH + H+ (R04953, EC 1.1.1.100). Catalysed by 3-oxoacyl-[acyl-carrier protein] reductase: UP12_06235, UP12_06240, UP12_06730, UP12_07750, fabG.
7. (3R)-3-Hydroxyhexanoyl-[acyl-carrier protein] => trans-Hex-2-enoyl-[acp]. (3R)-3-Hydroxyhexanoyl-[acyl-carrier protein] <=> trans-Hex-2-enoyl-[acp] + H2O (R04954, EC 4.2.1.59). Catalysed by 3-hydroxyacyl-[acyl-carrier-protein] dehydratase: UP12_16990.
8. trans-Hex-2-enoyl-[acp] => Hexanoyl-[acp]. Hexanoyl-[acp] + NAD+ <=> trans-Hex-2-enoyl-[acp] + NADH + H+ (R04955, EC 1.3.1.9). Catalysed by enoyl-[acyl-carrier protein] reductase I: UP12_05845. Alternatively: Hexanoyl-[acp] + NADP+ <=> trans-Hex-2-enoyl-[acp] + NADPH + H+ (R04956, EC 1.3.1.10, 1.3.1.104). Catalysed by enoyl-[acyl-carrier protein] reductase I: UP12_05845; enoyl-[acyl-carrier protein] reductase III: UP12_04370.
9. Hexanoyl-[acp] + Malonyl-[acyl-carrier protein] => 3-Oxooctanoyl-[acp]. Hexanoyl-[acp] + Malonyl-[acyl-carrier protein] <=> 3-Oxooctanoyl-[acp] + CO2 + Acyl-carrier protein (R04957, EC 2.3.1.179). Catalysed by 3-oxoacyl-[acyl-carrier-protein] synthase II: UP12_01265, UP12_05645.
10. 3-Oxooctanoyl-[acp] => (3R)-3-Hydroxyoctanoyl-[acyl-carrier protein]. (3R)-3-Hydroxyoctanoyl-[acyl-carrier protein] + NADP+ <=> 3-Oxooctanoyl-[acp] + NADPH + H+ (R04536, EC 1.1.1.100). Catalysed by 3-oxoacyl-[acyl-carrier protein] reductase: UP12_06235, UP12_06240, UP12_06730, UP12_07750, fabG.
11. (3R)-3-Hydroxyoctanoyl-[acyl-carrier protein] => trans-Oct-2-enoyl-[acp]. (3R)-3-Hydroxyoctanoyl-[acyl-carrier protein] <=> trans-Oct-2-enoyl-[acp] + H2O (R04537, EC 4.2.1.59). Catalysed by 3-hydroxyacyl-[acyl-carrier-protein] dehydratase: UP12_16990.
12. trans-Oct-2-enoyl-[acp] => Octanoyl-[acp]. Octanoyl-[acp] + NAD+ <=> trans-Oct-2-enoyl-[acp] + NADH + H+ (R04958, EC 1.3.1.9). Catalysed by enoyl-[acyl-carrier protein] reductase I: UP12_05845. Alternatively: Octanoyl-[acp] + NADP+ <=> trans-Oct-2-enoyl-[acp] + NADPH + H+ (R04959, EC 1.3.1.10, 1.3.1.104). Catalysed by enoyl-[acyl-carrier protein] reductase I: UP12_05845; enoyl-[acyl-carrier protein] reductase III: UP12_04370.
13. Octanoyl-[acp] + Malonyl-[acyl-carrier protein] => 3-Oxodecanoyl-[acp]. Octanoyl-[acp] + Malonyl-[acyl-carrier protein] <=> 3-Oxodecanoyl-[acp] + CO2 + Acyl-carrier protein (R04960, EC 2.3.1.179). Catalysed by 3-oxoacyl-[acyl-carrier-protein] synthase II: UP12_01265, UP12_05645.
14. 3-Oxodecanoyl-[acp] => (3R)-3-Hydroxydecanoyl-[acyl-carrier protein]. (3R)-3-Hydroxydecanoyl-[acyl-carrier protein] + NADP+ <=> 3-Oxodecanoyl-[acp] + NADPH (R04534, EC 1.1.1.100). Catalysed by 3-oxoacyl-[acyl-carrier protein] reductase: UP12_06235, UP12_06240, UP12_06730, UP12_07750, fabG.
15. (3R)-3-Hydroxydecanoyl-[acyl-carrier protein] => trans-Dec-2-enoyl-[acp]. (3R)-3-Hydroxydecanoyl-[acyl-carrier protein] <=> trans-Dec-2-enoyl-[acp] + H2O (R04535, EC 4.2.1.59). Catalysed by 3-hydroxyacyl-[acyl-carrier-protein] dehydratase: UP12_16990.
16. trans-Dec-2-enoyl-[acp] => Decanoyl-[acp]. Decanoyl-[acp] + NAD+ <=> trans-Dec-2-enoyl-[acp] + NADH + H+ (R04961, EC 1.3.1.9). Catalysed by enoyl-[acyl-carrier protein] reductase I: UP12_05845. Alternatively: Decanoyl-[acp] + NADP+ <=> trans-Dec-2-enoyl-[acp] + NADPH + H+ (R04962, EC 1.3.1.10, 1.3.1.104). Catalysed by enoyl-[acyl-carrier protein] reductase I: UP12_05845; enoyl-[acyl-carrier protein] reductase III: UP12_04370.
17. Decanoyl-[acp] + Malonyl-[acyl-carrier protein] => 3-Oxododecanoyl-[acp]. Decanoyl-[acp] + Malonyl-[acyl-carrier protein] <=> 3-Oxododecanoyl-[acp] + CO2 + Acyl-carrier protein (R04963, EC 2.3.1.179). Catalysed by 3-oxoacyl-[acyl-carrier-protein] synthase II: UP12_01265, UP12_05645.
18. 3-Oxododecanoyl-[acp] => (3R)-3-Hydroxydodecanoyl-[acyl-carrier protein]. (3R)-3-Hydroxydodecanoyl-[acyl-carrier protein] + NADP+ <=> 3-Oxododecanoyl-[acp] + NADPH + H+ (R04964, EC 1.1.1.100). Catalysed by 3-oxoacyl-[acyl-carrier protein] reductase: UP12_06235, UP12_06240, UP12_06730, UP12_07750, fabG.
19. (3R)-3-Hydroxydodecanoyl-[acyl-carrier protein] => trans-Dodec-2-enoyl-[acp]. (3R)-3-Hydroxydodecanoyl-[acyl-carrier protein] <=> trans-Dodec-2-enoyl-[acp] + H2O (R04965, EC 4.2.1.59). Catalysed by 3-hydroxyacyl-[acyl-carrier-protein] dehydratase: UP12_16990.
20. trans-Dodec-2-enoyl-[acp] => Dodecanoyl-[acyl-carrier protein]. Dodecanoyl-[acyl-carrier protein] + NAD+ <=> trans-Dodec-2-enoyl-[acp] + NADH + H+ (R04724, EC 1.3.1.9). Catalysed by enoyl-[acyl-carrier protein] reductase I: UP12_05845. Alternatively: Dodecanoyl-[acyl-carrier protein] + NADP+ <=> trans-Dodec-2-enoyl-[acp] + NADPH + H+ (R04725, EC 1.3.1.10, 1.3.1.104). Catalysed by enoyl-[acyl-carrier protein] reductase I: UP12_05845; enoyl-[acyl-carrier protein] reductase III: UP12_04370.
21. Dodecanoyl-[acyl-carrier protein] + Malonyl-[acyl-carrier protein] => 3-Oxotetradecanoyl-[acp]. Dodecanoyl-[acyl-carrier protein] + Malonyl-[acyl-carrier protein] <=> 3-Oxotetradecanoyl-[acp] + CO2 + Acyl-carrier protein (R04726, EC 2.3.1.179). Catalysed by 3-oxoacyl-[acyl-carrier-protein] synthase II: UP12_01265, UP12_05645.
22. 3-Oxotetradecanoyl-[acp] => (3R)-3-Hydroxytetradecanoyl-[acyl-carrier protein]. (3R)-3-Hydroxytetradecanoyl-[acyl-carrier protein] + NADP+ <=> 3-Oxotetradecanoyl-[acp] + NADPH + H+ (R04566, EC 1.1.1.100). Catalysed by 3-oxoacyl-[acyl-carrier protein] reductase: UP12_06235, UP12_06240, UP12_06730, UP12_07750, fabG.
23. (3R)-3-Hydroxytetradecanoyl-[acyl-carrier protein] => trans-Tetradec-2-enoyl-[acp]. (3R)-3-Hydroxytetradecanoyl-[acyl-carrier protein] <=> trans-Tetradec-2-enoyl-[acp] + H2O (R04568, EC 4.2.1.59). Catalysed by 3-hydroxyacyl-[acyl-carrier-protein] dehydratase: UP12_16990.
24. trans-Tetradec-2-enoyl-[acp] => Tetradecanoyl-[acp]. Tetradecanoyl-[acp] + NAD+ <=> trans-Tetradec-2-enoyl-[acp] + NADH + H+ (R04966, EC 1.3.1.9). Catalysed by enoyl-[acyl-carrier protein] reductase I: UP12_05845. Alternatively: Tetradecanoyl-[acp] + NADP+ <=> trans-Tetradec-2-enoyl-[acp] + NADPH + H+ (R04967, EC 1.3.1.10, 1.3.1.104). Catalysed by enoyl-[acyl-carrier protein] reductase I: UP12_05845; enoyl-[acyl-carrier protein] reductase III: UP12_04370.
25. Tetradecanoyl-[acp] + Malonyl-[acyl-carrier protein] => 3-Oxohexadecanoyl-[acp]. Tetradecanoyl-[acp] + Malonyl-[acyl-carrier protein] <=> 3-Oxohexadecanoyl-[acp] + CO2 + Acyl-carrier protein (R04968, EC 2.3.1.179). Catalysed by 3-oxoacyl-[acyl-carrier-protein] synthase II: UP12_01265, UP12_05645.
26. 3-Oxohexadecanoyl-[acp] => (3R)-3-Hydroxypalmitoyl-[acyl-carrier protein]. (3R)-3-Hydroxypalmitoyl-[acyl-carrier protein] + NADP+ <=> 3-Oxohexadecanoyl-[acp] + NADPH + H+ (R04543, EC 1.1.1.100). Catalysed by 3-oxoacyl-[acyl-carrier protein] reductase: UP12_06235, UP12_06240, UP12_06730, UP12_07750, fabG.
27. (3R)-3-Hydroxypalmitoyl-[acyl-carrier protein] => trans-Hexadec-2-enoyl-[acp]. (3R)-3-Hydroxypalmitoyl-[acyl-carrier protein] <=> trans-Hexadec-2-enoyl-[acp] + H2O (R04544, EC 4.2.1.59). Catalysed by 3-hydroxyacyl-[acyl-carrier-protein] dehydratase: UP12_16990.
28. trans-Hexadec-2-enoyl-[acp] => Hexadecanoyl-[acp]. Hexadecanoyl-[acp] + NAD+ <=> trans-Hexadec-2-enoyl-[acp] + NADH + H+ (R04969, EC 1.3.1.9). Catalysed by enoyl-[acyl-carrier protein] reductase I: UP12_05845. Alternatively: Hexadecanoyl-[acp] + NADP+ <=> trans-Hexadec-2-enoyl-[acp] + NADPH + H+ (R04970, EC 1.3.1.10, 1.3.1.104). Catalysed by enoyl-[acyl-carrier protein] reductase I: UP12_05845; enoyl-[acyl-carrier protein] reductase III: UP12_04370.

[Fatty acid biosynthesis, initiation (module M00082, complete in this genome)]
1. Acetyl-CoA => Malonyl-CoA. ATP + Acetyl-CoA + HCO3- <=> ADP + Orthophosphate + Malonyl-CoA (R00742, EC 6.4.1.2). Catalysed by acetyl-CoA carboxylase, biotin carboxylase subunit: UP12_09145, UP12_11000; acetyl-CoA carboxylase carboxyl transferase subunit alpha: UP12_05950, UP12_13115; acetyl-CoA carboxylase carboxyl transferase subunit beta: UP12_13120; acetyl-CoA carboxylase biotin carboxyl carrier protein: UP12_09140, UP12_11005.
2. Malonyl-CoA => Malonyl-[acyl-carrier protein]. Malonyl-CoA + Acyl-carrier protein <=> CoA + Malonyl-[acyl-carrier protein] (R01626, EC 2.3.1.39). Catalysed by [acyl-carrier-protein] S-malonyltransferase: UP12_07745.
3. From the substrate of step 1: Acetyl-CoA => Acetyl-[acyl-carrier protein]. Reaction R01624. No gene is listed for this step.
4. Acetyl-[acyl-carrier protein] + Malonyl-[acyl-carrier protein] => Acetoacetyl-[acp]. Reaction R04355 (UP12_01265, UP12_05645), as in step 1 of module M00083.
- Alternative to steps 3-4: Acetyl-CoA + Malonyl-[acyl-carrier protein] => Acetoacetyl-[acp]. Acetyl-CoA + Malonyl-[acyl-carrier protein] <=> Acetoacetyl-[acp] + CoA + CO2 (R10707, EC 2.3.1.180). Catalysed by 3-oxoacyl-[acyl-carrier-protein] synthase III: UP12_05640.

[beta-Oxidation (module M00087, partly present)]
1. Palmitoyl-CoA => trans-Hexadec-2-enoyl-CoA. Reaction R01279. No gene is listed for this step.
2. trans-Hexadec-2-enoyl-CoA <=> (S)-3-Hydroxyhexadecanoyl-CoA. (S)-3-Hydroxyhexadecanoyl-CoA <=> trans-Hexadec-2-enoyl-CoA + H2O (R04738, EC 4.2.1.17). Catalysed by enoyl-CoA hydratase: UP12_12865.
3. (S)-3-Hydroxyhexadecanoyl-CoA <=> 3-Oxopalmitoyl-CoA. (S)-3-Hydroxyhexadecanoyl-CoA + NAD+ <=> 3-Oxopalmitoyl-CoA + NADH + H+ (R04737, EC 1.1.1.35). Catalysed by 3-hydroxyacyl-CoA dehydrogenase: UP12_15460.
4. 3-Oxopalmitoyl-CoA <=> Tetradecanoyl-CoA + Acetyl-CoA. Tetradecanoyl-CoA + Acetyl-CoA <=> CoA + 3-Oxopalmitoyl-CoA (R03991, EC 2.3.1.16). Catalysed by acetyl-CoA acyltransferase: UP12_15455.
5. Tetradecanoyl-CoA => trans-Tetradec-2-enoyl-CoA. Reaction R03990. No gene is listed for this step.
6. trans-Tetradec-2-enoyl-CoA <=> (S)-3-Hydroxytetradecanoyl-CoA. (S)-3-Hydroxytetradecanoyl-CoA <=> trans-Tetradec-2-enoyl-CoA + H2O (R04740, EC 4.2.1.17). Catalysed by enoyl-CoA hydratase: UP12_12865.
7. (S)-3-Hydroxytetradecanoyl-CoA <=> 3-Oxotetradecanoyl-CoA. (S)-3-Hydroxytetradecanoyl-CoA + NAD+ <=> 3-Oxotetradecanoyl-CoA + NADH (R04739, EC 1.1.1.35). Catalysed by 3-hydroxyacyl-CoA dehydrogenase: UP12_15460.
8. 3-Oxotetradecanoyl-CoA <=> Lauroyl-CoA + Acetyl-CoA. Lauroyl-CoA + Acetyl-CoA <=> CoA + 3-Oxotetradecanoyl-CoA (R03858, EC 2.3.1.16). Catalysed by acetyl-CoA acyltransferase: UP12_15455.
9. Lauroyl-CoA => 2-trans-Dodecenoyl-CoA. Reaction R03857. No gene is listed for this step.
10. 2-trans-Dodecenoyl-CoA <=> (S)-3-Hydroxydodecanoyl-CoA. (S)-3-Hydroxydodecanoyl-CoA <=> 2-trans-Dodecenoyl-CoA + H2O (R04170, EC 4.2.1.17). Catalysed by enoyl-CoA hydratase: UP12_12865.
11. (S)-3-Hydroxydodecanoyl-CoA <=> 3-Oxododecanoyl-CoA. (S)-3-Hydroxydodecanoyl-CoA + NAD+ <=> 3-Oxododecanoyl-CoA + NADH + H+ (R04741, EC 1.1.1.35). Catalysed by 3-hydroxyacyl-CoA dehydrogenase: UP12_15460.
12. 3-Oxododecanoyl-CoA <=> Decanoyl-CoA + Acetyl-CoA. Decanoyl-CoA + Acetyl-CoA <=> CoA + 3-Oxododecanoyl-CoA (R04742, EC 2.3.1.16). Catalysed by acetyl-CoA acyltransferase: UP12_15455.
13. Decanoyl-CoA => trans-Dec-2-enoyl-CoA. Reaction R04754. No gene is listed for this step.
14. trans-Dec-2-enoyl-CoA <=> (S)-Hydroxydecanoyl-CoA. (S)-Hydroxydecanoyl-CoA <=> trans-Dec-2-enoyl-CoA + H2O (R04744, EC 4.2.1.17). Catalysed by enoyl-CoA hydratase: UP12_12865.
15. (S)-Hydroxydecanoyl-CoA <=> 3-Oxodecanoyl-CoA. (S)-Hydroxydecanoyl-CoA + NAD+ <=> 3-Oxodecanoyl-CoA + NADH + H+ (R04743, EC 1.1.1.35). Catalysed by 3-hydroxyacyl-CoA dehydrogenase: UP12_15460.
16. 3-Oxodecanoyl-CoA <=> Octanoyl-CoA + Acetyl-CoA. Octanoyl-CoA + Acetyl-CoA <=> CoA + 3-Oxodecanoyl-CoA (R03778, EC 2.3.1.16). Catalysed by acetyl-CoA acyltransferase: UP12_15455.
17. Octanoyl-CoA => trans-Oct-2-enoyl-CoA. Reaction R03777. No gene is listed for this step.
18. trans-Oct-2-enoyl-CoA <=> (S)-3-Hydroxyoctanoyl-CoA. (S)-3-Hydroxyoctanoyl-CoA <=> trans-Oct-2-enoyl-CoA + H2O (R04746, EC 4.2.1.17). Catalysed by enoyl-CoA hydratase: UP12_12865.
19. (S)-3-Hydroxyoctanoyl-CoA <=> 3-Oxooctanoyl-CoA. (S)-3-Hydroxyoctanoyl-CoA + NAD+ <=> 3-Oxooctanoyl-CoA + NADH + H+ (R04745, EC 1.1.1.35). Catalysed by 3-hydroxyacyl-CoA dehydrogenase: UP12_15460.
20. 3-Oxooctanoyl-CoA <=> Hexanoyl-CoA + Acetyl-CoA. Hexanoyl-CoA + Acetyl-CoA <=> CoA + 3-Oxooctanoyl-CoA (R04747, EC 2.3.1.16). Catalysed by acetyl-CoA acyltransferase: UP12_15455.
21. Hexanoyl-CoA => trans-Hex-2-enoyl-CoA. Hexanoyl-CoA + FAD <=> trans-Hex-2-enoyl-CoA + FADH2 (R04751, EC 1.3.8.1). Catalysed by butyryl-CoA dehydrogenase: UP12_17380.
22. trans-Hex-2-enoyl-CoA <=> (S)-Hydroxyhexanoyl-CoA. Reaction R04749. No gene is listed for this step.
23. (S)-Hydroxyhexanoyl-CoA <=> 3-Oxohexanoyl-CoA. (S)-Hydroxyhexanoyl-CoA + NAD+ <=> 3-Oxohexanoyl-CoA + NADH + H+ (R04748, EC 1.1.1.35). Catalysed by 3-hydroxyacyl-CoA dehydrogenase: UP12_15460.
24. 3-Oxohexanoyl-CoA <=> Butanoyl-CoA + Acetyl-CoA. Acetyl-CoA + Butanoyl-CoA <=> CoA + 3-Oxohexanoyl-CoA (R01177, EC 2.3.1.16, 2.3.1.9). Catalysed by acetyl-CoA C-acetyltransferase: UP12_11955, UP12_17395; acetyl-CoA acyltransferase: UP12_15455.
25. Butanoyl-CoA <=> Crotonoyl-CoA. Butanoyl-CoA + FAD <=> FADH2 + Crotonoyl-CoA (R01175, EC 1.3.8.1). Catalysed by butyryl-CoA dehydrogenase: UP12_17380.
26. Crotonoyl-CoA <=> (S)-3-Hydroxybutanoyl-CoA. (S)-3-Hydroxybutanoyl-CoA <=> Crotonoyl-CoA + H2O (R03026, EC 4.2.1.17). Catalysed by enoyl-CoA hydratase: UP12_12865.
27. (S)-3-Hydroxybutanoyl-CoA <=> Acetoacetyl-CoA. (S)-3-Hydroxybutanoyl-CoA + NAD+ <=> Acetoacetyl-CoA + NADH + H+ (R01975, EC 1.1.1.35). Catalysed by 3-hydroxyacyl-CoA dehydrogenase: UP12_15460.
28. Acetoacetyl-CoA <=> Acetyl-CoA. 2 Acetyl-CoA <=> CoA + Acetoacetyl-CoA (R00238, EC 2.3.1.16, 2.3.1.9). Catalysed by acetyl-CoA C-acetyltransferase: UP12_11955, UP12_17395; acetyl-CoA acyltransferase: UP12_15455.

[Further reactions]
- Hexadecanoic acid => Palmitoyl-CoA. ATP + Hexadecanoic acid + CoA <=> AMP + Palmitoyl-CoA + Diphosphate (R01280, EC 6.2.1.3). Catalysed by long-chain-fatty-acid---CoA ligase: UP12_05195, UP12_12875.
- Hexadecanoyl-[acp] => 3-Oxostearoyl-[acp]. Hexadecanoyl-[acp] + Malonyl-[acyl-carrier protein] <=> 3-Oxostearoyl-[acp] + Acyl-carrier protein + CO2 (R07762, EC 2.3.1.179). Catalysed by 3-oxoacyl-[acyl-carrier-protein] synthase II: UP12_01265, UP12_05645.
- 3-Oxostearoyl-[acp] => (3R)-3-Hydroxyoctadecanoyl-[acyl-carrier protein]. 3-Oxostearoyl-[acp] + NADPH + H+ <=> (3R)-3-Hydroxyoctadecanoyl-[acyl-carrier protein] + NADP+ (R07763, EC 1.1.1.100). Catalysed by 3-oxoacyl-[acyl-carrier protein] reductase: UP12_06235, UP12_06240, UP12_06730, UP12_07750, fabG.
- (3R)-3-Hydroxyoctadecanoyl-[acyl-carrier protein] => (2E)-Octadecenoyl-[acp]. (3R)-3-Hydroxyoctadecanoyl-[acyl-carrier protein] <=> (2E)-Octadecenoyl-[acp] + H2O (R07764, EC 2.3.1.-, 4.2.1.-). Catalysed by 3-hydroxyacyl-[acyl-carrier-protein] dehydratase: UP12_16990.
- (2E)-Octadecenoyl-[acp] => Octadecanoyl-[acyl-carrier protein]. (2E)-Octadecenoyl-[acp] + NADH + H+ <=> Octadecanoyl-[acyl-carrier protein] + NAD+ (R07765, EC 1.3.1.9). Catalysed by enoyl-[acyl-carrier protein] reductase I: UP12_05845.

[Modules complete in this genome]
- beta-Oxidation, acyl-CoA synthesis (M00086)
- Fatty acid biosynthesis, initiation (M00082)
- Fatty acid biosynthesis, elongation (M00083)
